Cell Envelope Biosynthesis in an organism or community that the file does not name
Subsystem of Model Exported from COBRA Toolbox (felipeg210303/Bacillus_GEMs_Paper), a genome-scale metabolic model of an organism or community that the file does not name. It holds 74 reactions.

1. UDP-N-acetylglucosamine:undecaprenylphosphate N-acetylglucosamine -1-phosphate transferase (ACGAMT)
   UDP-N-acetyl-D-glucosamine + Undecaprenyl phosphate -> UMP + Undecaprenyl diphospho N-acetyl-glucosamine  (cytoplasm)

2. 3-oxoacyl-[acyl-carrier-protein] reductase (n-C4:0) (3OAR40), EC 1.1.1.100
   Acetoacetyl-ACP + H+ + NADPH <-> (3R)-3-Hydroxyacyl-[acyl-carrier protein] + NADP+  (cytoplasm)

3. 3-hydroxyacyl-[acyl-carrier-protein] dehydratase (n-C4:0) (3HAD40), EC 4.2.1.58
   (3R)-3-Hydroxyacyl-[acyl-carrier protein] -> But-2-enoyl-[acyl-carrier protein] + H2O  (cytoplasm)

4. Enoyl-[acyl-carrier-protein] reductase (NADH) (n-C4:0) (EAR40x), EC 2.3.1.-
   But-2-enoyl-[acyl-carrier protein] + H+ + NADH -> Butyryl-ACP (n-C4:0ACP) + NAD+  (cytoplasm)

5. 3-oxoacyl-[acyl-carrier-protein] synthase (n-C6:0) (3OAS60), EC 2.3.1.86
   Butyryl-ACP (n-C4:0ACP) + H+ + Malonyl-[acyl-carrier protein] -> 3-Oxohexanoyl-[acyl-carrier protein] + Acyl carrier protein + CO2  (cytoplasm)

6. 3-oxoacyl-[acyl-carrier-protein] reductase (n-C6:0) (3OAR60), EC 1.1.1.100, 2.3.1.-, 2.3.1.85
   3-Oxohexanoyl-[acyl-carrier protein] + H+ + NADPH <-> (R)-3-Hydroxyhexanoyl-[acyl-carrier protein] + NADP+  (cytoplasm)

7. 3-hydroxyacyl-[acyl-carrier-protein] dehydratase (n-C6:0) (3HAD60), EC 2.3.1.-, 2.3.1.85, 2.3.1.86
   (R)-3-Hydroxyhexanoyl-[acyl-carrier protein] -> H2O + Trans-Hex-2-enoyl-[acyl-carrier protein]  (cytoplasm)

8. Enoyl-[acyl-carrier-protein] reductase (NADH) (n-C6:0) (EAR60x), EC 2.3.1.-
   H+ + NADH + Trans-Hex-2-enoyl-[acyl-carrier protein] -> Hexanoyl-ACP (n-C6:0ACP) + NAD+  (cytoplasm)

9. 3-oxoacyl-[acyl-carrier-protein] synthase (n-C8:0) (3OAS80), EC 2.3.1.86
   H+ + Hexanoyl-ACP (n-C6:0ACP) + Malonyl-[acyl-carrier protein] -> 3-Oxooctanoyl-[acyl-carrier protein] + Acyl carrier protein + CO2  (cytoplasm)

10. 3-oxoacyl-[acyl-carrier-protein] reductase (n-C8:0) (3OAR80), EC 1.1.1.100, 2.3.1.-, 2.3.1.85
   3-Oxooctanoyl-[acyl-carrier protein] + H+ + NADPH <-> (R)-3-Hydroxyoctanoyl-[acyl-carrier protein] + NADP+  (cytoplasm)

11. 3-hydroxyacyl-[acyl-carrier-protein] dehydratase (n-C8:0) (3HAD80), EC 2.3.1.-, 2.3.1.85, 2.3.1.86
   (R)-3-Hydroxyoctanoyl-[acyl-carrier protein] -> H2O + Trans-Oct-2-enoyl-[acyl-carrier protein]  (cytoplasm)

12. Enoyl-[acyl-carrier-protein] reductase (NADH) (n-C8:0) (EAR80x), EC 2.3.1.-
   H+ + NADH + Trans-Oct-2-enoyl-[acyl-carrier protein] -> NAD+ + Octanoyl-ACP (n-C8:0ACP)  (cytoplasm)

13. 3-oxoacyl-[acyl-carrier-protein] synthase (n-C10:0) (3OAS100), EC 2.3.1.86
   H+ + Malonyl-[acyl-carrier protein] + Octanoyl-ACP (n-C8:0ACP) -> 3-Oxodecanoyl-[acyl-carrier protein] + Acyl carrier protein + CO2  (cytoplasm)

14. 3-oxoacyl-[acyl-carrier-protein] reductase (n-C10:0) (3OAR100), EC 1.1.1.100, 2.3.1.-, 2.3.1.85
   3-Oxodecanoyl-[acyl-carrier protein] + H+ + NADPH <-> (R)-3-Hydroxydecanoyl-[acyl-carrier protein] + NADP+  (cytoplasm)

15. 3-hydroxyacyl-[acyl-carrier-protein] dehydratase (n-C10:0) (3HAD100), EC 2.3.1.-, 2.3.1.85, 2.3.1.86
   (R)-3-Hydroxydecanoyl-[acyl-carrier protein] -> H2O + Trans-Dec-2-enoyl-[acyl-carrier protein]  (cytoplasm)

16. Enoyl-[acyl-carrier-protein] reductase (NADH) (n-C10:0) (EAR100x), EC 2.3.1.-
   H+ + NADH + Trans-Dec-2-enoyl-[acyl-carrier protein] -> Decanoyl-ACP (n-C10:0ACP) + NAD+  (cytoplasm)

17. 3-oxoacyl-[acyl-carrier-protein] synthase (n-C12:0) (3OAS120), EC 2.3.1.86
   Decanoyl-ACP (n-C10:0ACP) + H+ + Malonyl-[acyl-carrier protein] -> 3-Oxododecanoyl-[acyl-carrier protein] + Acyl carrier protein + CO2  (cytoplasm)

18. 3-oxoacyl-[acyl-carrier-protein] reductase (n-C12:0) (3OAR120), EC 1.1.1.100, 2.3.1.-, 2.3.1.85
   3-Oxododecanoyl-[acyl-carrier protein] + H+ + NADPH <-> (R)-3-Hydroxydodecanoyl-[acyl-carrier protein] + NADP+  (cytoplasm)

19. 3-hydroxyacyl-[acyl-carrier-protein] dehydratase (n-C12:0) (3HAD120), EC 2.3.1.-, 2.3.1.85, 2.3.1.86
   (R)-3-Hydroxydodecanoyl-[acyl-carrier protein] -> H2O + Trans-Dodec-2-enoyl-[acyl-carrier protein]  (cytoplasm)

20. Enoyl-[acyl-carrier-protein] reductase (NADH) (n-C12:0) (EAR120x), EC 2.3.1.-
   H+ + NADH + Trans-Dodec-2-enoyl-[acyl-carrier protein] -> Dodecanoyl-ACP (n-C12:0ACP) + NAD+  (cytoplasm)

21. 3-oxoacyl-[acyl-carrier-protein] synthase (n-C14:0) (3OAS140), EC 2.3.1.86
   Dodecanoyl-ACP (n-C12:0ACP) + H+ + Malonyl-[acyl-carrier protein] -> 3-Oxotetradecanoyl-[acyl-carrier protein] + Acyl carrier protein + CO2  (cytoplasm)

22. 3-oxoacyl-[acyl-carrier-protein] reductase (n-C14:0) (3OAR140), EC 1.1.1.100, 2.3.1.-, 2.3.1.85
   3-Oxotetradecanoyl-[acyl-carrier protein] + H+ + NADPH <-> (R)-3-Hydroxytetradecanoyl-[acyl-carrier protein] + NADP+  (cytoplasm)

23. 3-hydroxyacyl-[acyl-carrier-protein] dehydratase (n-C14:0) (3HAD140), EC 2.3.1.-, 2.3.1.85, 2.3.1.86
   (R)-3-Hydroxytetradecanoyl-[acyl-carrier protein] -> H2O + Trans-Tetradec-2-enoyl-[acyl-carrier protein]  (cytoplasm)

24. Enoyl-[acyl-carrier-protein] reductase (NADH) (n-C14:0) (EAR140x), EC 2.3.1.-
   H+ + NADH + Trans-Tetradec-2-enoyl-[acyl-carrier protein] -> Myristoyl-ACP (n-C14:0ACP) + NAD+  (cytoplasm)

25. 3-oxoacyl-[acyl-carrier-protein] synthase (n-C16:0) (3OAS160), EC 2.3.1.86
   H+ + Malonyl-[acyl-carrier protein] + Myristoyl-ACP (n-C14:0ACP) -> 3-Oxohexadecanoyl-[acyl-carrier protein] + Acyl carrier protein + CO2  (cytoplasm)

26. 3-oxoacyl-[acyl-carrier-protein] reductase (n-C16:0) (3OAR160), EC 1.1.1.100, 2.3.1.-, 2.3.1.85
   3-Oxohexadecanoyl-[acyl-carrier protein] + H+ + NADPH <-> R-3-hydroxypalmitoyl-[acyl-carrier protein] + NADP+  (cytoplasm)

27. 3-hydroxyacyl-[acyl-carrier-protein] dehydratase (n-C16:0) (3HAD160), EC 2.3.1.-, 2.3.1.85, 2.3.1.86
   R-3-hydroxypalmitoyl-[acyl-carrier protein] -> H2O + Trans-Hexadec-2-enoyl-[acyl-carrier protein]  (cytoplasm)

28. Enoyl-[acyl-carrier-protein] reductase (NADH) (n-C16:0) (EAR160x), EC 1.3.1.9
   H+ + NADH + Trans-Hexadec-2-enoyl-[acyl-carrier protein] -> NAD+ + Palmitoyl-ACP (n-C16:0ACP)  (cytoplasm)

29. 3-oxoacyl-[acyl-carrier-protein] synthase (n-C18:0) (3OAS180), EC 2.3.1.41
   H+ + Malonyl-[acyl-carrier protein] + Palmitoyl-ACP (n-C16:0ACP) -> 3-Oxooctadecanoyl-[acyl-carrier protein] + Acyl carrier protein + CO2  (cytoplasm)

30. 3-oxoacyl-[acyl-carrier-protein] reductase (n-C18:0) (3OAR180), EC 1.1.1.100
   3-Oxooctadecanoyl-[acyl-carrier protein] + H+ + NADPH <-> (R)-3-Hydroxyoctadecanoyl-[acyl-carrier protein] + NADP+  (cytoplasm)

31. 3-hydroxyacyl-[acyl-carrier-protein] dehydratase (n-C18:0) (3HAD180), EC 2.3.1.-, 4.2.1.-, 4.2.1.61
   (R)-3-Hydroxyoctadecanoyl-[acyl-carrier protein] -> H2O + Trans-octadec-2-enoyl-[acyl-carrier protein]  (cytoplasm)

32. Enoyl-[acyl-carrier-protein] reductase (NADH) (n-C18:0) (EAR180x), EC 1.3.1.9
   H+ + NADH + Trans-octadec-2-enoyl-[acyl-carrier protein] -> NAD+ + Octadecanoyl-ACP (n-C18:0ACP)  (cytoplasm)

33. Enoyl-[acyl-carrier-protein] reductase (NADPH) (n-C18:0) (EAR180y), EC 1.3.1.10
   H+ + NADPH + Trans-octadec-2-enoyl-[acyl-carrier protein] -> NADP+ + Octadecanoyl-ACP (n-C18:0ACP)  (cytoplasm)

34. Enoyl-[acyl-carrier-protein] reductase (NADPH) (n-C16:0) (EAR160y), EC 1.3.1.10
   H+ + NADPH + Trans-Hexadec-2-enoyl-[acyl-carrier protein] -> NADP+ + Palmitoyl-ACP (n-C16:0ACP)  (cytoplasm)

35. Enoyl-[acyl-carrier-protein] reductase (NADPH) (n-C14:0) (EAR140y), EC 2.3.1.86
   H+ + NADPH + Trans-Tetradec-2-enoyl-[acyl-carrier protein] -> Myristoyl-ACP (n-C14:0ACP) + NADP+  (cytoplasm)

36. Enoyl-[acyl-carrier-protein] reductase (NADPH) (n-C12:0) (EAR120y), EC 2.3.1.86
   H+ + NADPH + Trans-Dodec-2-enoyl-[acyl-carrier protein] -> Dodecanoyl-ACP (n-C12:0ACP) + NADP+  (cytoplasm)

37. Enoyl-[acyl-carrier-protein] reductase (NADPH) (n-C10:0) (EAR100y), EC 2.3.1.86
   H+ + NADPH + Trans-Dec-2-enoyl-[acyl-carrier protein] -> Decanoyl-ACP (n-C10:0ACP) + NADP+  (cytoplasm)

38. Enoyl-[acyl-carrier-protein] reductase (NADPH) (n-C8:0) (EAR80y), EC 2.3.1.86
   H+ + NADPH + Trans-Oct-2-enoyl-[acyl-carrier protein] -> NADP+ + Octanoyl-ACP (n-C8:0ACP)  (cytoplasm)

39. Enoyl-[acyl-carrier-protein] reductase (NADPH) (n-C6:0) (EAR60y), EC 2.3.1.86
   H+ + NADPH + Trans-Hex-2-enoyl-[acyl-carrier protein] -> Hexanoyl-ACP (n-C6:0ACP) + NADP+  (cytoplasm)

40. Enoyl-[acyl-carrier-protein] reductase (NADPH) (n-C4:0) (EAR40y), EC 2.3.1.86
   But-2-enoyl-[acyl-carrier protein] + H+ + NADPH -> Butyryl-ACP (n-C4:0ACP) + NADP+  (cytoplasm)

41. 3-oxoacyl-[acyl-carrier-protein] synthase (n-C12:1) (3OAS121), EC 2.3.1.41
   Cis-dec-3-enoyl-[acyl-carrier protein] (n-C10:1) + H+ + Malonyl-[acyl-carrier protein] -> 3-oxo-cis-dodec-5-enoyl-[acyl-carrier protein] + Acyl carrier protein + CO2  (cytoplasm)

42. 3-oxoacyl-[acyl-carrier-protein] reductase (n-C12:1) (3OAR121), EC 1.1.1.100
   3-oxo-cis-dodec-5-enoyl-[acyl-carrier protein] + H+ + NADPH -> (R)-3-hydroxy-cis-dodec-5-enoyl-[acyl-carrier protein] + NADP+  (cytoplasm)

43. 3-hydroxyacyl-[acyl-carrier-protein] dehydratase (n-C12:1) (3HAD121), EC 4.2.1.61
   (R)-3-hydroxy-cis-dodec-5-enoyl-[acyl-carrier protein] -> H2O + Trans-3-cis-5-dodecenoyl-[acyl-carrier protein]  (cytoplasm)

44. Enoyl-[acyl-carrier-protein] reductase (NADH) (n-C12:1) (EAR121x), EC 1.3.1.9
   H+ + NADH + Trans-3-cis-5-dodecenoyl-[acyl-carrier protein] -> Cis-dodec-5-enoyl-[acyl-carrier protein] (n-C12:1) + NAD+  (cytoplasm)

45. 3-oxoacyl-[acyl-carrier-protein] synthase (n-C14:1) (3OAS141), EC 2.3.1.41
   Cis-dodec-5-enoyl-[acyl-carrier protein] (n-C12:1) + H+ + Malonyl-[acyl-carrier protein] -> 3-oxo-cis-myristol-7-eoyl-[acyl-carrier protein] + Acyl carrier protein + CO2  (cytoplasm)

46. 3-oxoacyl-[acyl-carrier-protein] reductase (n-C14:1) (3OAR141), EC 1.1.1.100
   3-oxo-cis-myristol-7-eoyl-[acyl-carrier protein] + H+ + NADPH -> (R)-3-hydroxy-cis-myristol-7-eoyl-[acyl-carrier protein] + NADP+  (cytoplasm)

47. 3-hydroxyacyl-[acyl-carrier-protein] dehydratase (n-C14:1) (3HAD141), EC 4.2.1.61
   (R)-3-hydroxy-cis-myristol-7-eoyl-[acyl-carrier protein] -> H2O + Trans-3-cis-7-myristoleoyl-[acyl-carrier protein]  (cytoplasm)

48. Enoyl-[acyl-carrier-protein] reductase (NADH) (n-C14:1) (EAR141x), EC 1.3.1.9
   H+ + NADH + Trans-3-cis-7-myristoleoyl-[acyl-carrier protein] -> NAD+ + Cis-tetradec-7-enoyl-[acyl-carrier protein] (n-C14:1)  (cytoplasm)

49. 3-oxoacyl-[acyl-carrier-protein] synthase (n-C16:1) (3OAS161), EC 2.3.1.41
   H+ + Malonyl-[acyl-carrier protein] + Cis-tetradec-7-enoyl-[acyl-carrier protein] (n-C14:1) -> 3-oxo-cis-palm-9-eoyl-[acyl-carrier protein] + Acyl carrier protein + CO2  (cytoplasm)

50. 3-oxoacyl-[acyl-carrier-protein] reductase (n-C16:1) (3OAR161), EC 1.1.1.100
   3-oxo-cis-palm-9-eoyl-[acyl-carrier protein] + H+ + NADPH -> (R)-3-hydroxy-cis-palm-9-eoyl-[acyl-carrier protein] + NADP+  (cytoplasm)

51. 3-hydroxyacyl-[acyl-carrier-protein] dehydratase (n-C16:1) (3HAD161), EC 4.2.1.61
   (R)-3-hydroxy-cis-palm-9-eoyl-[acyl-carrier protein] -> H2O + Trans-3-cis-9-palmitoleoyl-[acyl-carrier protein]  (cytoplasm)

52. Enoyl-[acyl-carrier-protein] reductase (NADH) (n-C16:1) (EAR161x), EC 1.3.1.9
   H+ + NADH + Trans-3-cis-9-palmitoleoyl-[acyl-carrier protein] -> Cis-hexadec-9-enoyl-[acyl-carrier protein] (n-C16:1) + NAD+  (cytoplasm)

53. 3-oxoacyl-[acyl-carrier-protein] synthase (n-C18:1) (3OAS181), EC 2.3.1.179
   H+ + Cis-hexadec-9-enoyl-[acyl-carrier protein] (n-C16:1) + Malonyl-[acyl-carrier protein] -> 3-oxo-cis-vacc-11-enoyl-[acyl-carrier protein] + Acyl carrier protein + CO2  (cytoplasm)

54. 3-oxoacyl-[acyl-carrier-protein] reductase (n-C18:1) (3OAR181), EC 1.1.1.100
   3-oxo-cis-vacc-11-enoyl-[acyl-carrier protein] + H+ + NADPH -> (R)-3-hydroxy-cis-vacc-11-enoyl-[acyl-carrier protein] + NADP+  (cytoplasm)

55. 3-hydroxyacyl-[acyl-carrier-protein] dehydratase (n-C18:1) (3HAD181), EC 4.2.1.61
   (R)-3-hydroxy-cis-vacc-11-enoyl-[acyl-carrier protein] -> H2O + Trans-3-cis-11-vacceoyl-[acyl-carrier protein]  (cytoplasm)

56. Enoyl-[acyl-carrier-protein] reductase (NADH) (n-C18:1) (EAR181x), EC 1.3.1.9
   H+ + NADH + Trans-3-cis-11-vacceoyl-[acyl-carrier protein] -> NAD+ + Cis-octadec-11-enoyl-[acyl-carrier protein] (n-C18:1)  (cytoplasm)

57. Enoyl-[acyl-carrier-protein] reductase (NADPH) (n-C18:1) (EAR181y), EC 1.3.1.10
   H+ + NADPH + Trans-3-cis-11-vacceoyl-[acyl-carrier protein] -> NADP+ + Cis-octadec-11-enoyl-[acyl-carrier protein] (n-C18:1)  (cytoplasm)

58. Enoyl-[acyl-carrier-protein] reductase (NADPH) (n-C16:1) (EAR161y), EC 1.3.1.10
   H+ + NADPH + Trans-3-cis-9-palmitoleoyl-[acyl-carrier protein] -> Cis-hexadec-9-enoyl-[acyl-carrier protein] (n-C16:1) + NADP+  (cytoplasm)

59. Enoyl-[acyl-carrier-protein] reductase (NADPH) (n-C14:1) (EAR141y), EC 1.3.1.10
   H+ + NADPH + Trans-3-cis-7-myristoleoyl-[acyl-carrier protein] -> NADP+ + Cis-tetradec-7-enoyl-[acyl-carrier protein] (n-C14:1)  (cytoplasm)

60. Enoyl-[acyl-carrier-protein] reductase (NADPH) (n-C12:1) (EAR121y), EC 1.3.1.10
   H+ + NADPH + Trans-3-cis-5-dodecenoyl-[acyl-carrier protein] -> Cis-dodec-5-enoyl-[acyl-carrier protein] (n-C12:1) + NADP+  (cytoplasm)

61. DTDP-4-dehydrorhamnose reductase (TDPDRR), EC 1.1.1.133
   DTDP-4-dehydro-6-deoxy-L-mannose + H+ + NADPH -> DTDP-L-rhamnose + NADP+  (cytoplasm)

62. DTDPglucose 4,6-dehydratase (TDPGDH), EC 4.2.1.46
   DTDPglucose -> DTDP-4-dehydro-6-deoxy-D-glucose + H2O  (cytoplasm)

63. 5-keto-4-deoxyuronate isomerase (KDUI)
   4-Deoxy-L-threo-5-hexosulose uronate -> 2,5-Diketo-3-deoxy-D-gluconate  (cytoplasm)

64. Glucose 1 phosphate thymidylyltransferase (G1PTMT)
   DTTP + D-Glucose 1-phosphate + H+ -> DTDPglucose + Diphosphate  (cytoplasm)

65. Fatty-acid-CoA ligase (decanoate transport via vectoral Co-A coupling) (FACOAL100t2)
   ATP [cytoplasm] + CoA [cytoplasm] + Decanoate (n-C10:0) [extracellular space] + H+ [extracellular space] -> AMP [cytoplasm] + Decanoyl-CoA (n-C10:0CoA) [cytoplasm] + H+ [cytoplasm] + Diphosphate [cytoplasm]

66. Fatty-acid-CoA ligase (hexadecenoate transport via vectoral Co-A coupling) (FACOAL161t2)
   ATP [cytoplasm] + CoA [cytoplasm] + H+ [extracellular space] + Hexadecenoate (n-C16:1) [extracellular space] -> AMP [cytoplasm] + H+ [cytoplasm] + Hexadecenoyl-CoA (n-C16:1CoA) [cytoplasm] + Diphosphate [cytoplasm]

67. Fatty-acid-CoA ligase (octadecenoate transport via vectoral Co-A coupling) (FACOAL181t2)
   ATP [cytoplasm] + CoA [cytoplasm] + H+ [extracellular space] + Octadecenoate (n-C18:1) [extracellular space] -> AMP [cytoplasm] + H+ [cytoplasm] + Octadecenoyl-CoA (n-C18:1CoA) [cytoplasm] + Diphosphate [cytoplasm]

68. Fatty-acid-CoA ligase (hexanoate transport via vectoral Co-A coupling) (FACOAL60t2)
   ATP [cytoplasm] + CoA [cytoplasm] + H+ [extracellular space] + Hexanoate (n-C6:0) [extracellular space] -> AMP [cytoplasm] + H+ [cytoplasm] + Hexanoyl-CoA (n-C6:0CoA) [cytoplasm] + Diphosphate [cytoplasm]

69. Fatty-acid-CoA ligase (octanoate transport via vectoral Co-A coupling) (FACOAL80t2)
   ATP [cytoplasm] + CoA [cytoplasm] + H+ [extracellular space] + Octanoate (n-C8:0) [extracellular space] -> AMP [cytoplasm] + H+ [cytoplasm] + Octanoyl-CoA (n-C8:0CoA) [cytoplasm] + Diphosphate [cytoplasm]

70. Fatty-acid-CoA ligase (dodecanoate transport via vectoral Co-A coupling) (FACOAL120t2)
   ATP [cytoplasm] + CoA [cytoplasm] + Dodecanoate (n-C12:0) [extracellular space] + H+ [extracellular space] -> AMP [cytoplasm] + Dodecanoyl-CoA (n-C12:0CoA) [cytoplasm] + H+ [cytoplasm] + Diphosphate [cytoplasm]

71. Fatty-acid-CoA ligase (tetradecanoate transport via vectoral Co-A coupling) (FACOAL140t2)
   ATP [cytoplasm] + CoA [cytoplasm] + H+ [extracellular space] + Tetradecanoate (n-C14:0) [extracellular space] -> AMP [cytoplasm] + H+ [cytoplasm] + Diphosphate [cytoplasm] + Tetradecanoyl-CoA (n-C14:0CoA) [cytoplasm]

72. Fatty-acid-CoA ligase (tetradecenoate transport via vectoral Co-A coupling) (FACOAL141t2)
   ATP [cytoplasm] + CoA [cytoplasm] + H+ [extracellular space] + Tetradecenoate (n-C14:1) [extracellular space] -> AMP [cytoplasm] + H+ [cytoplasm] + Diphosphate [cytoplasm] + Tetradecenoyl-CoA (n-C14:1CoA) [cytoplasm]

73. Fatty-acid-CoA ligase (hexadecanoate transport via vectoral Co-A coupling) (FACOAL160t2)
   ATP [cytoplasm] + CoA [cytoplasm] + H+ [extracellular space] + Hexadecanoate (n-C16:0) [extracellular space] -> AMP [cytoplasm] + H+ [cytoplasm] + Palmitoyl-CoA (n-C16:0CoA) [cytoplasm] + Diphosphate [cytoplasm]

74. Fatty-acid-CoA ligase (octadecanoate transport via vectoral Co-A coupling) (FACOAL180t2)
   ATP [cytoplasm] + CoA [cytoplasm] + H+ [extracellular space] + Octadecanoate (n-C18:0) [extracellular space] -> AMP [cytoplasm] + H+ [cytoplasm] + Diphosphate [cytoplasm] + Stearoyl-CoA (n-C18:0CoA) [cytoplasm]